SRR9220271.asm1 (Gibbons-Lab/2021_microbiome_course_data): Methionine Metabolism
Organism: an organism or community that the file does not name
25 reactions and 19 genes.
The model file names no subsystems; reactions are grouped by the subsystem or pathway that their identifiers have in BiGG, VMH, KEGG or MetaCyc, so a group may be only a fragment of its pathway.

1. O acetylhomoserine  thiol  lyase, EC 2.5.1.49
   O Acetyl L homoserine + Hydrogen sulfide → Acetate + H+ + L-Homocysteine  (cytosol)
   Genes: k141_47_3
   Rhea 27822, 27823; KEGG R01287; MetaNetX MNXR95631

2. Metb1 (rev), EC 2.5.1.48
   O Acetyl L homoserine + L-Cysteine ⇌ Acetate + L-Cystathionine + H+  (cytosol)
   Genes: k141_47_3
   Rhea 30931, 30932; KEGG R03217; MetaNetX MNXR95637

3. Cystathionine g lyase, EC 4.4.1.1
   L-Cystathionine + H2O → 2-Oxobutanoate + L-Cysteine + Ammonium  (cytosol)
   Genes: k141_24_32 or k141_47_3
   Rhea 14005, 14006; KEGG R01001; MetaNetX MNXR97012

4. O-succinylhomoserine lyase (L-cysteine), EC 2.5.1.48
   L-Cysteine + O-Succinyl-L-homoserine → L-Cystathionine + H+ + Succinate  (cytosol)
   Genes: k141_24_32 or k141_47_3
   Rhea 20397, 20398; KEGG R03260; MetaNetX MNXR104380

5. Cystathionine b-lyase, EC 4.4.1.8
   L-Cystathionine + H2O → L-Homocysteine + Ammonium + Pyruvate  (cytosol)
   Genes: k141_47_3 or k141_60_179
   Rhea 13965, 13966; KEGG R01286; MetaNetX MNXR96469

6. Adenosylhomocysteinase, EC 3.3.1.1
   S-Adenosyl-L-homocysteine + H2O ⇌ Adenosine + L-Homocysteine  (cytosol)
   Genes: k141_60_68
   Rhea 21708, 21709; KEGG R00192; MetaNetX MNXR95492

7. Cystathionine beta synthase, EC 4.2.1.22
   L-Homocysteine + L-Serine → L-Cystathionine + H2O  (cytosol)
   Genes: k141_47_4
   Rhea 10112, 10113; KEGG R01290; MetaNetX MNXR97019

8. Homocysteine S-methyltransferase, EC 2.1.1.10
   S-Adenosyl-L-methionine + L-Homocysteine → S-Adenosyl-L-homocysteine + H+ + L-Methionine  (cytosol)
   Genes: k141_27_48
   Rhea 21820, 21821; KEGG R00650; MetaNetX MNXR100577

9. S-adenosylhomocysteine nucleosidase, EC 3.2.2.9
   S-Adenosyl-L-homocysteine + H2O → Adenine + S-Ribosyl-L-homocysteine  (cytosol)
   Genes: k141_60_68
   Rhea 17805, 17806; KEGG R00194; MetaNetX MNXR95625

10. S-ribosylhomocysteine cleavage enzyme, EC 4.4.1.21
   S-Ribosyl-L-homocysteine → 4,5-dihydroxy-2,3-pentanedione + L-Homocysteine  (cytosol)
   Genes: k141_47_2
   Rhea 17753, 17754; KEGG R01291; MetaNetX MNXR104026

11. 4,5-dihydroxy-2,3-pentanedione cyclization (spontaneous)
   4,5-dihydroxy-2,3-pentanedione → H2O + 4-hydroxy-5-methyl-3(2H)-furanone  (cytosol)
   Genes: none (spontaneous)
   MetaNetX MNXR97441

12. MS_1
   L-Homocysteine + 5 Methyltetrahydropteroyltri L glutamate C25H36N8O12 ⇌ Tetrahydropteroyltri L glutamate C24H34N8O12 + L-Methionine  (cytosol)
   Genes: k141_49_120

13. Methionine transaminase, EC 2.6.1.5, 2.6.1.57
   4-Methylthio-2-oxobutanoate + L-Glutamate ⇌ 2-Oxoglutarate + H+ + L-Methionine  (cytosol)
   Genes: k141_47_20
   Rhea 25796, 25797; KEGG R07396; MetaNetX MNXR95923

14. Methionine adenosyltransferase, EC 2.5.1.6
   ATP + H2O + L-Methionine → S-Adenosyl-L-methionine + Phosphate + Diphosphate  (cytosol)
   Genes: k141_27_90 or k141_42_1 or (k141_27_90 and k141_42_1)
   Rhea 21080, 21081; KEGG R00177; MetaNetX MNXR101407

15. Cytosine 5 methyltransferase, EC 2.1.1.37
   S-Adenosyl-L-methionine + Cytosine ⇌ 5-Methylcytosine + S-Adenosyl-L-homocysteine + H+  (cytosol)
   Genes: k141_55_60
   MetaNetX MNXR97062

16. Methionine g lyase, EC 4.4.1.11
   H2O + L-Methionine → 2-Oxobutanoate + Methanethiol + Ammonium  (cytosol)
   Genes: k141_24_32 or k141_47_3
   Rhea 23800, 23801; KEGG R00654; MetaNetX MNXR101474

17. O acetylhomoserine  thiol  lyase, EC 2.5.1.49
   O Acetyl L homoserine + Methanethiol → Acetate + H+ + L-Methionine  (cytosol)
   Genes: k141_14_47
   Rhea 10048, 10049; KEGG R00651; MetaNetX MNXR95634

18. O succinylhomoserine lyase  H2S, EC 2.5.1.-, 2.5.1.48
   Hydrogen sulfide + O-Succinyl-L-homoserine ⇌ L-Homocysteine + Succinate + H+  (cytosol)
   Genes: k141_47_3
   Rhea 27826, 27827; KEGG R01288; MetaNetX MNXR104382

19. O-succinylhomoserine lyase (H2S), EC 2.5.1.-, 2.5.1.48
   Hydrogen sulfide + O-Succinyl-L-homoserine ⇌ H+ + L-Homocysteine + Succinate  (cytosol)
   Genes: k141_47_3
   Rhea 27826, 27827; KEGG R01288; MetaNetX MNXR104382

20. Methionine synthase, EC 2.1.1.13
   5-Methyltetrahydrofolate + L-Homocysteine → H+ + L-Methionine + 5,6,7,8-Tetrahydrofolate  (cytosol)
   Rhea 11172, 11173; KEGG R00946; MetaNetX MNXR101481

21. Acireductone dioxygenase, EC 1.13.11.54
   1,2-Dihydroxy-5-(methylthio)pent-1-en-3-one + O2 → 4-Methylthio-2-oxobutanoate + Formate + H+  (cytosol)
   Rhea 24504, 24505; KEGG R07364; MetaNetX MNXR95227

22. L-methionine-S-oxide reductase, EC 1.8.4.13, 1.8.4.14
   L-Methionine Sulfoxide + Reduced thioredoxin → H2O + L-Methionine + Oxidized thioredoxin  (cytosol)
   Genes: k141_24_23 or k141_2_26 or k141_36_111 or k141_3_96 or k141_42_36 or k141_53_25 or (k141_24_23 and k141_3_96) or (k141_36_111 and k141_3_96) or (k141_3_96 and k141_42_36)
   KEGG R02025; MetaNetX MNXR101484

23. L-methionine-R-sulfoxide reductase, EC 1.8.4.14
   L-methionine-R-sulfoxide + Reduced thioredoxin → H2O + L-Methionine + Oxidized thioredoxin  (cytosol)
   Genes: k141_24_23 or k141_2_26 or k141_3_96 or k141_42_36 or (k141_24_23 and k141_3_96) or (k141_2_26 and k141_3_96) or (k141_3_96 and k141_42_36)
   KEGG R07608; MetaNetX MNXR138594

24. Homoserine O-succinyltransferase, EC 2.3.1.46
   L-Homoserine + Succinyl-CoA → CoA + O-Succinyl-L-homoserine  (cytosol)
   Rhea 22008, 22009; KEGG R01777; MetaNetX MNXR100741

25. O succinylhomoserine lyase  elimination   reversible, EC 2.5.1.48, 4.2.99.9
   H2O + O-Succinyl-L-homoserine → 2-Oxobutanoate + H+ + Ammonium + Succinate  (cytosol)
   Genes: k141_47_3
   KEGG R00999; MetaNetX MNXR104384